Thiamine metabolism in Mycoplasma hyopneumoniae 7448
Subsystem of AGORA2 Mycoplasma hyopneumoniae 7448, a genome-scale metabolic model of Mycoplasma hyopneumoniae 7448, version 2.01. It holds 3 reactions and 3 genes.
Reactions are grouped by the subsystem they have in other AGORA2 strains.

1. Thiamin Pyrophosphokinase (Ec 2.7.6.2)
   ATP + Thiamin -> AMP + proton + Thiamine diphosphate  (cytoplasm)

2. thiamine kinase, EC 2.7.1.89
   ATP + Thiamin -> ADP + proton + Thiamin monophosphate  (cytoplasm)
   Genes: WP_011290090.1

3. thiaminase, EC 3.5.99.2
   Water + Thiamin -> 4-Amino-5-hydroxymethyl-2-methylpyrimidine + 4-Methyl-5-(2-hydroxyethyl)-thiazole + proton  (cytoplasm)
   Genes: MHP7448_RS03105 or WP_011290367.1

Genes: WP_011290090.1, MHP7448_RS03105, WP_011290367.1